Alanine, aspartate and glutamate metabolism in an organism or community that the file does not name
Subsystem of model_spneumoniaeR6 (BioSystemsUM/biomeneco), a genome-scale metabolic model of an organism or community that the file does not name. It holds 15 reactions and 16 genes.

reaction | equation | compartment | EC | gene rule | PMID
2-Oxoglutarate+NH3+NADPH+H+=>L-Glutamate+NADP++H2O | 2-Oxoglutarate + H+ + NH3 + NADPH -> H2O + NADP+ + L-Glutamate | inlasmic | 1.4.1.13, 1.4.1.3, 1.4.1.4 | gdhA | -
L-Alanine+2-Oxoglutarate<=>Pyruvate+L-Glutamate | 2-Oxoglutarate + L-Alanine <-> Pyruvate + L-Glutamate | inlasmic | 2.6.1.2 | aspC | -
Oxaloacetate+L-Glutamate=>L-Aspartate+2-Oxoglutarate | Oxaloacetate + L-Glutamate -> 2-Oxoglutarate + L-Aspartate | inlasmic | 2.6.1.1 | spr1404 or aspC or aspB | -
ATP+L-Citrulline+L-Aspartate=>AMP+Diphosphate+N-(L-Arginino)succinate | L-Citrulline + L-Aspartate + ATP -> AMP + N-(L-Arginino)succinate + Diphosphate | inlasmic | 6.3.4.5 | argG | -
N-(L-Arginino)succinate=>Fumarate+L-Arginine | N-(L-Arginino)succinate -> L-Arginine + Fumarate | inlasmic | 4.3.2.1 | argH | -
GTP+IMP+L-Aspartate=>GDP+Orthophosphate+N6-(1,2-Dicarboxyethyl)-AMP | L-Aspartate + GTP + IMP -> N6-(1,2-Dicarboxyethyl)-AMP + Orthophosphate + GDP | inlasmic | 6.3.4.4 | purA | -
N6-(1,2-Dicarboxyethyl)-AMP=>Fumarate+AMP | N6-(1,2-Dicarboxyethyl)-AMP -> AMP + Fumarate | inlasmic | 4.3.2.2 | purB | -
Carbamoylphosphate+L-Aspartate=>Orthophosphate+N-Carbamoyl-L-aspartate | L-Aspartate + Carbamoyl phosphate -> N-Carbamoyl-L-aspartate + Orthophosphate | inlasmic | 2.1.3.2 | carB | -
ATP+L-Aspartate+NH3=>AMP+Diphosphate+L-Asparagine | L-Aspartate + NH3 + ATP -> AMP + L-Asparagine + Diphosphate | inlasmic | 6.3.1.1, 6.3.5.4 | asnA | -
L-Asparagine+H2O=>L-Aspartate+NH3 | H2O + L-Asparagine -> L-Aspartate + NH3 | inlasmic | 3.5.1.1, 3.5.1.38, 3.5.5.4 | ansB | -
ATP+L-Glutamate+NH3=>ADP+Orthophosphate+L-Glutamine | NH3 + ATP + L-Glutamate -> L-Glutamine + Orthophosphate + ADP | inlasmic | 6.3.1.2 | glnA | -
L-Glutamine+5-Phospho-alpha-D-ribose1-diphosphate+H2O=>5-Phosphoribosylamine+Diphosphate+L-Glutamate | H2O + 5-Phospho-alpha-D-ribose 1-diphosphate + L-Glutamine -> 5-Phosphoribosylamine + L-Glutamate + Diphosphate | inlasmic | 2.4.2.14 | purF | -
L-Glutamate+NH3=>L-Glutamine+H2O | NH3 + L-Glutamate -> H2O + L-Glutamine | inlasmic | 1.4.1.13, 1.4.7.1, 3.5.1.2, 3.5.1.38, 6.3.5.4, 6.3.5.5 | spr0789 or carA or carB | -
L-Glutamine+beta-D-Fructose6-phosphate=>L-Glutamate+D-Glucosamine6-phosphate | beta-D-Fructose 6-phosphate + L-Glutamine -> D-Glucosamine 6-phosphate + L-Glutamate | inlasmic | 2.6.1.16 | glmS | -
2ATP+L-Glutamine+HCO3-+H2O+H+=>2ADP+Orthophosphate+L-Glutamate+Carbamoylphosphate | H2O + H+ + 2 ATP + L-Glutamine + HCO3- -> Orthophosphate + 2 ADP + Carbamoyl phosphate + L-Glutamate | inlasmic | 6.3.5.5 | (carB and carA) or carB | -

Genes: gdhA, ansB, argG, purA, carB, purF, aspC, spr1404, aspB, purB, argH, glnA, glmS, carA, spr0789, asnA